Chloroalkane and chloroalkene degradation in Lacticaseibacillus paracasei subsp. paracasei Lpp223
Subsystem of Lactobacillus paracasei subsp. paracasei Lpp223 (Tjmoutinho/Lactobacillus), a genome-scale metabolic model of Lacticaseibacillus paracasei subsp. paracasei Lpp223. It holds 3 reactions and 3 genes.
The model file names no subsystems; reactions are grouped by the subsystem or pathway that their identifiers have in BiGG, VMH, KEGG or MetaCyc, so a group may be only a fragment of its pathway.

1. trans-3-Chloro-2-propene-1-ol:NAD+ oxidoreductase (rxn14054_c), EC 1.1.1.1
   NAD + trans-3-Chloro-2-propene-1-ol <=> NADH + H+ + 3-Chloroallyl aldehyde  (cytosol)
   Genes: 1256224_._3_._peg_._1440 or 1256224_._3_._peg_._251

2. cis-3-Chloro-2-propene-1-ol:NAD+ oxidoreductase (rxn14089_c), EC 1.1.1.1
   NAD + cis-3-Chloro-2-propene-1-ol <=> NADH + H+ + cis-3-Chloroallyl aldehyde  (cytosol)
   Genes: 1256224_._3_._peg_._1440 or 1256224_._3_._peg_._251

3. dichloromethane chloride-lyase (adding H2O; chloride-hydrolysing; formaldehyde-forming) (rxn00428_c), EC 4.5.1.3
   H2O + Dichloromethane <=> Formaldehyde + 2 H+ + 2 Cl-  (cytosol)
   Genes: 1256224_._3_._peg_._1257